KBase model GCF_001514435.1: Arginine and proline metabolism
Organism: Streptococcus thermophilus
13 reactions and 9 genes.
The model file names no subsystems; reactions are grouped by the subsystem or pathway that their identifiers have in BiGG, VMH, KEGG or MetaCyc, so a group may be only a fragment of its pathway.

- 2-Oxoglutarate + N-Acetylornithine <-> L-Glutamate + 2-Acetamido-5-oxopentanoate in the cytosol. N2-Acetyl-L-ornithine:2-oxoglutarate aminotransferase (EC 2.6.1.11), encoded by AVT04_RS02560.
- ATP + L-Glutamate <-> ADP + L-Glutamyl 5-phosphate in the cytosol. ATP:L-glutamate 5-phosphotransferase (EC 2.7.2.11), encoded by AVT04_RS06510.
- NADPH + H+ + L-Glutamyl 5-phosphate -> NADP + Phosphate + L-Glutamate5-semialdehyde in the cytosol. L-glutamate-5-semialdehyde:NADP+ 5-oxidoreductase (phosphorylating) (EC 1.2.1.41), encoded by AVT04_RS06515.
- L-Glutamate5-semialdehyde -> H2O + H+ + 1-Pyrroline-5-carboxylate in the cytosol. L-glutamate 5-semialdehyde dehydratase (spontaneous), no gene assigned.
- NADP + L-Proline <-> NADPH + 2 H+ + 1-Pyrroline-5-carboxylate in the cytosol. L-Proline:NADP+ 5-oxidoreductase (EC 1.5.1.2), encoded by AVT04_RS05820.
- NAD + L-Proline <-> NADH + 2 H+ + 1-Pyrroline-5-carboxylate in the cytosol. L-Proline:NAD+ 5-oxidoreductase (EC 1.5.1.2), encoded by AVT04_RS05820.
- Acetyl-CoA + L-Glutamate -> CoA + H+ + N-Acetyl-L-glutamate in the cytosol. Acetyl-CoA:L-glutamate N-acetyltransferase (EC 2.3.1.1), encoded by AVT04_RS02570.
- L-Glutamate + N-Acetylornithine <-> Ornithine + N-Acetyl-L-glutamate in the cytosol. N2-Acetyl-L-ornithine:L-glutamate N-acetyltransferase (EC 2.3.1.35), encoded by AVT04_RS02570.
- Ornithine + Carbamoylphosphate -> Phosphate + H+ + Citrulline in the cytosol. Carbamoyl-phosphate:L-ornithine carbamoyltransferase (EC 2.1.3.3), encoded by AVT04_RS01895.
- Ornithine + H+ -> CO2 + Putrescine in the cytosol. L-ornithine carboxy-lyase (putrescine-forming) (EC 4.1.1.17), no gene assigned.
- ATP + N-Acetyl-L-glutamate <-> ADP + n-acetylglutamyl-phosphate in the cytosol. ATP:N-acetyl-L-glutamate 5-phosphotransferase (EC 2.7.2.8), encoded by AVT04_RS02565.
- NADPH + H+ + n-acetylglutamyl-phosphate -> NADP + Phosphate + 2-Acetamido-5-oxopentanoate in the cytosol. N-acetyl-L-glutamate-5-semialdehyde:NADP+ 5-oxidoreductase (phosphrylating) (EC 1.2.1.38), encoded by AVT04_RS02575.
- H2O + 4-Guanidinobutanamide -> NH3 + 4-Guanidinobutanoate in the cytosol. 4-Guanidinobutanamide amidohydrolase (EC 3.5.1.4), encoded by AVT04_RS02585.

Genes: AVT04_RS06510, AVT04_RS02570, AVT04_RS02560, AVT04_RS02585, AVT04_RS02565, AVT04_RS05820, AVT04_RS06515, AVT04_RS02575, AVT04_RS01895